Lactobacillus plantarum strain RI-113 (Tjmoutinho/Lactobacillus), a genome-scale metabolic model of Lactiplantibacillus plantarum: subsystems with one or two reactions
The model file names no subsystems; reactions are grouped by the subsystem or pathway that their identifiers have in BiGG, VMH, KEGG or MetaCyc, so a group may be only a fragment of its pathway.

Biosynthesis of siderophore group nonribosomal peptides
- H2O + Isochorismate → Pyruvate + 2,3-Dihydroxy-2,3-dihydrobenzoate in the cytosol. Isochorismate pyruvate-hydrolase (EC 3.3.2.1), encoded by 1590_._384_._peg_._1203.

Limonene and pinene degradation
- H2O + NAD + trans-2-Methyl-5-isopropylhexa-2,5-dienal ⇌ NADH + 2 H+ + trans-2-Methyl-5-isopropylhexa-2,5-dienoic acid in the cytosol. trans-2-Methyl-5-isopropylhexa-2,5-dienal dehydrogenase (EC 1.2.1.-), encoded by 1590_._384_._peg_._479.
- H2O + NAD + cis-2-Methyl-5-isopropylhexa-2,5-dienal ⇌ NADH + 2 H+ + cis-2-Methyl-5-isopropylhexa-2,5-dienoic acid in the cytosol. cis-2-Methyl-5-isopropylhexa-2,5-dienal dehydrogenase (EC 1.2.1.-), encoded by 1590_._384_._peg_._479.

S-adenosyl-L-methionine cycle I
- S-Ribosylhomocysteine → Homocysteine + 4-5-dihydroxy-2-3-pentanedione in the cytosol. S-ribosylhomocysteine lyase (EC 4.4.1.21), encoded by 1590_._384_._peg_._1959.

superpathway of purines degradation in plants
- H2O + H+ + Guanosine ⇌ NH3 + Xanthosine in the cytosol. Guanosine aminohydrolase (EC 3.5.4.15), encoded by 1590_._384_._peg_._494.

homospermidine biosynthesis
- Putrescine + Spermidine ⇌ 1,3-Propanediamine + Homospermidine in the cytosol. Spermidine:putrescine 4-aminobutyltransferase (propane-1,3-diamine-forming) (EC 2.5.1.44, 2.5.1.45), encoded by 1590_._384_._peg_._435.

(aminomethyl)phosphonate degradation
- H2O + PPi → 2 Phosphate + H+ in the cytosol. diphosphate phosphohydrolase (EC 3.6.1.1), encoded by 1590_._384_._peg_._1041.

Tropane, piperidine and pyridine alkaloid biosynthesis
- 2 Putrescine ⇌ NH3 + Homospermidine in the cytosol. Putrescine:putrescine 4-aminobutyltransferase (ammonia-forming) (EC 2.5.1.44), encoded by 1590_._384_._peg_._435.

Ascorbate and aldarate metabolism
- D-Mucic acid → H2O + 5-Dehydro-4-deoxy-D-glucarate in the cytosol. galactarate hydro-lyase (5-dehydro-4-deoxy-D-glucarate-forming) (EC 4.2.1.42), encoded by 1590_._384_._peg_._1547.
- Phosphate + H+ + GDP-L-galactose ⇌ GDP + L-Galactose 1-phosphate in the cytosol. rxn07493 (EC 2.7.7.-, 2.7.7.69), encoded by 1590_._384_._peg_._1011.

2-deoxy-D-glucose 6-phosphate degradation
- NAD + 2-Deoxy-D-gluconate ⇌ NADH + H+ + 3-Dehydro-2-deoxy-D-gluconate in the cytosol. 2-deoxy-D-gluconate 3-dehydrogenase (EC 1.1.1.125), encoded by 1590_._384_._peg_._2856.

Inositol phosphate metabolism
- H2O + Inositol 1-phosphate → Phosphate + L-Inositol in the cytosol. 1D-myo-Inositol 1-phosphate phosphohydrolase (EC 3.1.3.25), encoded by 1590_._384_._peg_._774.
- H2O + Inositol 4-phosphate → Phosphate + L-Inositol in the cytosol. 1D-myo-Inositol 4-phosphate phosphohydrolase (EC 3.1.3.25), encoded by 1590_._384_._peg_._774.

pyruvate fermentation to opines
- H2O + NAD + beta-Alanopine ⇌ NADH + Pyruvate + H+ + beta-Alanine in the cytosol. N-(D-1-carboxyethyl)-beta-alanine:NAD+ oxidoreductase (beta-alanine-forming) (EC 1.5.1.26), encoded by 1590_._384_._peg_._1015.

L-proline biosynthesis II (from arginine)
- H2O + 2 H+ + Citrulline ⇌ CO2 + NH3 + Ornithine in the cytosol. L-Citrulline N5-carbamoyldihydrolase (EC 3.5.1.20), encoded by 1590_._384_._peg_._2634 or 1590_._384_._peg_._2824 or 1590_._384_._peg_._2975 or 1590_._384_._peg_._478.

poly(ribitol phosphate) wall teichoic acid biosynthesis I (B. subtilis)
- UDP-N-acetyl-D-mannosamine + Undecaprenyl diphospho N-acetyl-glucosamine ⇌ UDP + N-Acetyl-beta-D-mannosaminyl-1,4-N-acetyl-D- glucosaminyldiphosphoundecaprenol in the cytosol. UDP-N-acetyl-D-mannosamine:N-acetyl-beta-D-glucosaminyldiphosphoundecaprenol beta-1,4-N-acetylmannosaminyltransferase (EC 2.4.1.187), encoded by 1590_._384_._peg_._2210.

fructan biosynthesis
- 2 Sucrose ⇌ D-Glucose + 1F-beta-D-Fructosylsucrose in the cytosol. sucrose:sucrose 1'-beta-D-fructosyltransferase (EC 2.4.1.99), encoded by 1590_._384_._peg_._2209 or 1590_._384_._peg_._324 or 1590_._384_._peg_._3260.

glycerol degradation I
- Glycerol [cytosol] ⇌ Glycerol [extracellular]. glycerol transport in/out via diffusion reversible, encoded by 1590_._384_._peg_._1562 or 1590_._384_._peg_._2364 or 1590_._384_._peg_._2545 or 1590_._384_._peg_._2599 or 1590_._384_._peg_._2910.

citrate lyase activation
- ATP + Dephospho-CoA ⇌ Adenine + 2'-(5''-triphosphoribosyl)-3'-dephospho-CoA in the cytosol. ATP:3'-dephospho-CoA 5-triphosphoribosyltransferase (EC 2.4.2.52, 2.7.8.25), encoded by 1590_._384_._peg_._573.

Clavulanic acid biosynthesis
- L-Arginine + Glyceraldehyde3-phosphate ⇌ Phosphate + H+ + L-N2-(2-Carboxyethyl)arginine in the cytosol. rxn03762 (EC 2.5.1.66), encoded by 1590_._384_._peg_._2265 or 1590_._384_._peg_._584.

Synthesis and degradation of ketone bodies
- H2O + Acetyl-CoA + Acetoacetyl-CoA → CoA + H+ + HMG-CoA in the cytosol. acetyl-CoA:acetoacetyl-CoA C-acetyltransferase (thioester-hydrolysing, carboxymethyl-forming) (EC 2.3.3.10, 4.1.3.5), encoded by 1590_._384_._peg_._846.

Arachidonic acid metabolism
- 2 GSH + 15(S)-HPETE ⇌ H2O + Oxidized glutathione + 15(S)-HETE in the cytosol. Glutathione: 15-HPETE oxidoreductase (EC 1.11.1.9), encoded by 1590_._384_._peg_._2499.
- 2 GSH + 5(S)-HPETE ⇌ H2O + Oxidized glutathione + 5-HETE in the cytosol. Glutathione: 5-HPETE oxidoreductase (EC 1.11.1.9), encoded by 1590_._384_._peg_._2499.

Ether lipid metabolism
- CMP + 2 H+ + Plasmenylethanolamine ⇌ CDPethanolamine + 1-Alkenyl-2-acylglycerol in the cytosol. rxn07261 (EC 2.7.8.1), encoded by 1590_._384_._peg_._730.
- CDPethanolamine + 1-Alkyl-2-acylglycerol ⇌ CMP + 2 H+ + 1-Alkyl-2-acylglycerophosphoethanolamine in the cytosol. CDPethanolamine:1-alkyl-2-acylglycerol ethanolaminephosphotransferase (EC 2.7.8.1), encoded by 1590_._384_._peg_._730.

Lipoic acid metabolism
- ATP + Lipoate ⇌ PPi + Lipoyl-AMP in the cytosol. ATP:lipoate adenylyltransferase (EC 2.7.7.63), encoded by 1590_._384_._peg_._358 or 1590_._384_._peg_._428.

succinoglycan biosynthesis
- UDP-galactose + Undecaprenylphosphate ⇌ UMP + alpha-D-Galactosyl-diphosphoundecaprenol in the cytosol. UDP galactose:undecaprenyl-phosphate galactose phosphotransferase (EC 2.7.8.6), encoded by 1590_._384_._peg_._1542 or 1590_._384_._peg_._810.

Polycyclic aromatic hydrocarbon degradation
- H2O + NAD + 1-Hydroxy-2-naphthaldehyde ⇌ NADH + 2 H+ + 1-Hydroxy-2-naphthoate in the cytosol. rxn03921 (EC 1.2.1.-), encoded by 1590_._384_._peg_._479.
- H2O + NAD + o-Formylbenzoic acid ⇌ NADH + 2 H+ + Phthalate in the cytosol. 2-formylbenzoate:NAD+ oxidoreductase (EC 1.2.1.78), encoded by 1590_._384_._peg_._479.

Chloroalkane and chloroalkene degradation
- NAD + trans-3-Chloro-2-propene-1-ol ⇌ NADH + H+ + 3-Chloroallyl aldehyde in the cytosol. trans-3-Chloro-2-propene-1-ol:NAD+ oxidoreductase (EC 1.1.1.1), encoded by 1590_._384_._peg_._1198 or 1590_._384_._peg_._237 or 1590_._384_._peg_._2407 or 1590_._384_._peg_._2712 or 1590_._384_._peg_._79.
- NAD + cis-3-Chloro-2-propene-1-ol ⇌ NADH + H+ + cis-3-Chloroallyl aldehyde in the cytosol. cis-3-Chloro-2-propene-1-ol:NAD+ oxidoreductase (EC 1.1.1.1), encoded by 1590_._384_._peg_._1198 or 1590_._384_._peg_._237 or 1590_._384_._peg_._2407 or 1590_._384_._peg_._2712 or 1590_._384_._peg_._79.

Flavone and flavonol biosynthesis
- S-Adenosyl-L-methionine + Apigenin ⇌ S-Adenosyl-homocysteine + H+ + Acacetin in the cytosol. S-Adenosyl-L-methionine:5,7,4'-trihydroxyflavone 4'-O-methyltransferase (EC 2.1.1.75), encoded by 1590_._384_._peg_._1166 or 1590_._384_._peg_._3136.

Butanoate metabolism
- ACTN ⇌ (S)-Acetoin in the cytosol. (R)-Acetoin racemase (EC 5.1.2.4), encoded by 1590_._384_._peg_._1235.

rubber biosynthesis
- Isopentenyldiphosphate + Farnesyldiphosphate → PPi + H+ + trans,trans,cis-Geranylgeranyl diphosphate in the cytosol. Farnesyl diphosphate:Isopentenyl diphosphate farnesyl cistransferase (EC 2.5.1.-), encoded by 1590_._384_._peg_._860.

Nitrogen metabolism
- H2O + NADP + Nitrite ⇌ NADPH + H+ + Nitrate in the cytosol. nitrite:NADP+ oxidoreductase (EC 1.7.1.2, 1.7.1.3), encoded by 1590_._384_._peg_._3050.

sophoraflavanone G biosynthesis
- DMAPP + Leachianone G ⇌ PPi + H+ + Sophoraflavanone G in the cytosol. dimethylallyl-diphosphate:leachianone-G 2''-dimethylallyltransferase (EC 2.5.1.71), encoded by 1590_._384_._peg_._1275.

galactitol degradation
- NAD + Galactitol 1-phosphate ⇌ NADH + L-Tagatose 6-phosphate in the cytosol. galactitol-1-phosphate:NAD+ oxidoreductase (EC 1.1.1.251), encoded by 1590_._384_._peg_._2815.

glycerol degradation V
- Phosphoenolpyruvate + Glycerone ⇌ Pyruvate + Glycerone-phosphate in the cytosol. Phosphoenolpyruvate:glycerone phosphotransferase (EC 2.7.1.121), encoded by 1590_._384_._peg_._2546 or 1590_._384_._peg_._2546 or 1590_._384_._peg_._2547 or (1590_._384_._peg_._2548 or 1590_._384_._peg_._2549).

Fatty Acid Degradation
- NAD + 1-Alcohol ⇌ NADH + H+ + RCHO in the cytosol. primary_alcohol:NAD+ oxidoreductase (EC 1.1.1.1, 1.1.1.71), encoded by 1590_._384_._peg_._1198 or 1590_._384_._peg_._237 or 1590_._384_._peg_._2407 or 1590_._384_._peg_._2712 or 1590_._384_._peg_._79.
- 2 Acetyl-CoA → CoA + Acetoacetyl-CoA in the cytosol. Acetyl-CoA:acetyl-CoA C-acetyltransferase (EC 2.3.1.9), no gene assigned.

heterolactic fermentation
- NAD + 6-Phospho-D-gluconate ⇌ NADH + CO2 + D-Ribulose5-phosphate in the cytosol. rxn11040 (EC 1.1.1.343, 1.1.1.44), encoded by 1590_._384_._peg_._1309 or 1590_._384_._peg_._1523.

ATP biosynthesis
- ADP [cytosol] + Phosphate [cytosol] + 4 H+ [extracellular] ⇌ H2O [cytosol] + ATP [cytosol] + 3 H+ [cytosol]. F(1)-ATPase (EC 3.6.3.14, 7.1.2.2), encoded by 1590_._384_._peg_._580 and 1590_._384_._peg_._581 and 1590_._384_._peg_._582 and 1590_._384_._peg_._583.

D-Alanine metabolism
- L-Alanine ⇌ D-Alanine in the cytosol. alanine racemase (EC 5.1.1.1), encoded by 1590_._384_._peg_._2253 or 1590_._384_._peg_._1325.
- ATP + 2 D-Alanine → ADP + Phosphate + H+ + Ala-Ala in the cytosol. D-AlanineD-Alanine ligase (ADP-forming) (EC 6.3.2.4), no gene assigned.

Caprolactam degradation
- H2O + O2 + Cyclohexanamine ⇌ NH3 + H2O2 + Cyclohexanone in the cytosol. Cyclohexylamine:oxygen oxidoreductase (deaminating) (EC 1.4.3.12), encoded by 1590_._384_._peg_._3236.

Lipopolysaccharide biosynthesis
- CTP + KDO → PPi + H+ + CMP-KDO in the cytosol. CTP:3-deoxy-D-manno-octulosonate cytidylyltransferase (EC 2.7.7.38), encoded by 1590_._384_._peg_._861.

superpathway of methylglyoxal degradation
- D-Lactate + Ubiquinone-8 → Pyruvate + Ubiquinol-8 in the cytosol. D-lactate dehydrogenase (EC 1.1.-.-, 1.1.2.4, 1.1.5.-), encoded by 1590_._384_._peg_._1871 or 1590_._384_._peg_._854.

aerobic respiration I (cytochrome c)
- NADH + H+ + Ubiquinone-8 → NAD + Ubiquinol-8 in the cytosol. dihydronicotinamide adenine dinucleotide-coenzyme Q reductase (EC 1.6.5.2, 1.6.5.3, 1.6.5.9), encoded by 1590_._384_._peg_._2424.

dibenzothiophene desulfurization
- H2O + 2'-Hydroxybiphenyl-2-sulfinate ⇌ Sulfite + 2-Biphenylol in the cytosol. 2'-hydroxybiphenyl-2-sulfinate sulfohydrolase (EC 3.13.1.3), encoded by 1590_._384_._peg_._2525 or 1590_._384_._peg_._2528 or 1590_._384_._peg_._2542.

lactose degradation II
- H2O + 3-Ketolactose ⇌ beta-D-Glucose + 3-Keto-beta-D-galactose in the cytosol. 3-Ketolactose galactohydrolase (EC 3.2.1.23), encoded by 1590_._384_._peg_._2885 or 1590_._384_._peg_._3174.

Carotenoid biosynthesis
- Violaxanthin ⇌ Neoxanthin in the cytosol. violaxanthin-neoxanthin isomerase (epoxide-opening) (EC 5.3.99.9), encoded by 1590_._384_._peg_._2130 or 1590_._384_._peg_._3140.
- 9'-cis-Neoxanthin ⇌ 9-cis-Violaxanthin in the cytosol. violaxanthin-neoxanthin isomerase (epoxide-opening) (EC 5.3.99.9), encoded by 1590_._384_._peg_._2130 or 1590_._384_._peg_._3140.

Cyanoamino acid metabolism
- (Z)-Phenylacetaldehyde oxime ⇌ H2O + Benzyl cyanide in the cytosol. (Z)-phenylacetaldehyde-oxime hydro-lyase (EC 4.99.1.7), encoded by 1590_._384_._peg_._2253.

ophiobolin F biosynthesis
- Isopentenyldiphosphate + Geranylgeranyl diphosphate → PPi + H+ + pendp in the cytosol. geranylgeranyl-diphosphate:isopentenyl-diphosphate transtransferase (EC 2.5.1.81), encoded by (1590_._384_._peg_._1651 or 1590_._384_._peg_._1711) or 1590_._384_._peg_._1710.

Metabolism of xenobiotics by cytochrome P450
- NADH + H+ + Chloral hydrate ⇌ H2O + NAD + Trichloroethanol in the cytosol. Trichloroethanol:NAD+ oxidoreductase (EC 1.1.1.1), encoded by 1590_._384_._peg_._1198 or 1590_._384_._peg_._237 or 1590_._384_._peg_._2407 or 1590_._384_._peg_._2712 or 1590_._384_._peg_._79.

Glycosphingolipid biosynthesis - ganglio series
- CMP-N-acetylneuraminate + GM3 ⇌ CMP + H+ + GD3 in the cytosol. CMP-N-acetylneuraminate:alpha-N-acetylneuraminyl-2,3-beta-D-galactoside alpha-2,8-N-acetylneuraminyltransferase (EC 2.4.99.8), encoded by 1590_._384_._peg_._1253.
- H2O + GM1 ⇌ Galactose + GM2 in the cytosol. D-Galactosyl-N-acetyl-D-galactosaminyl-(N-acetylneuraminyl)-D- galactosyl-D-glucosylceramide galactohydrolase (EC 3.2.1.23), encoded by 1590_._384_._peg_._2885 or 1590_._384_._peg_._3174.

Benzoate degradation
- H+ + 4-Carboxymuconolactone → CO2 + 3-oxoadipate-enol-lactone in the cytosol. 4-Carboxymuconolactone carboxy-lyase (EC 4.1.1.44), encoded by 1590_._384_._peg_._255.
- H2O + NADP + CO2 + Quinol → NADPH + O2 + 2 H+ + 4-Hydroxybenzoate in the cytosol. 4-hydroxybenzoate,NADPH:oxygen oxidoreductase (1-hydroxylating, decarboxylating) (EC 1.14.13.64), no gene assigned.

L-methionine salvage from L-homocysteine
- Homocysteine + S-Methyl-L-methionine ⇌ 2 L-Methionine + H+ in the cytosol. S-methylmethionine homocysteine transmethylase (EC 2.1.1.10), encoded by 1590_._384_._peg_._1480.

Zeatin biosynthesis
- ATP + DMAPP ⇌ PPi + H+ + Isopentenyl-ATP in the cytosol. 2-Isopentenyl-diphosphate:ATP delta2-isopentenyltransferase (EC 2.5.1.-, 2.5.1.112), encoded by 1590_._384_._peg_._3029.
- ADP + DMAPP ⇌ PPi + H+ + Isopentenyl-ADP in the cytosol. 2-Isopentenyl-diphosphate:ADP delta2-isopentenyltransferase (EC 2.5.1.-, 2.5.1.112), encoded by 1590_._384_._peg_._3029.

L-lysine biosynthesis V
- NADPH + H+ + N2-Acetyl-L-aminoadipyl-delta-phosphate → NADP + Phosphate + N2-Acetyl-L-aminoadipate semialdehyde in the cytosol. rxn04658 (EC 1.2.1.-), encoded by 1590_._384_._peg_._479.

Sesquiterpenoid and triterpenoid biosynthesis
- Farnesyldiphosphate ⇌ PPi + H+ + alpha-Farnesene in the cytosol. (2E,6E)-farnesyl-diphosphate lyase [(3E,6E)-alpha-farnesene-forming] (EC 4.2.3.46), encoded by 1590_._384_._peg_._874.

superpathway of cytosolic glycolysis (plants), pyruvate dehydrogenase and TCA cycle
- NAD + CoA + 2-Oxoglutarate ⇌ NADH + CO2 + Succinyl-CoA in the cytosol. 2-Oxoglutarate dehydrogenase complex (EC 1.2.1.M9, 1.2.4.2, 1.8.1.4), encoded by 1590_._384_._peg_._3204.

Drug metabolism - other enzymes
- PRPP + 5-FU ⇌ PPi + 5-Fluorouridine monophosphate in the cytosol. 5-fluorouridine monophosphate:diphosphate phospho-alpha-D-ribosyl-transferase (EC 2.4.2.10), encoded by 1590_._384_._peg_._367.
- H2O + H+ + 5'-Deoxy-5-fluorocytidine ⇌ NH3 + Doxifluridine in the cytosol. 5'-deoxy-5-fluorocytidine aminohydrolase (EC 3.5.4.5), encoded by 1590_._384_._peg_._1256.

Styrene degradation
- H2O + Acrylamide → NH3 + Acrylate in the cytosol. AMID5 (EC 3.5.1.4), encoded by 1590_._384_._peg_._2318.

C5-Branched dibasic acid metabolism
- CO2 + 2-Oxobutyrate ⇌ H+ + Methyloxaloacetate in the cytosol. methyloxaloacetate carboxy-lyase (2-oxobutanoate-forming) (EC 4.1.1.3), encoded by 1590_._384_._peg_._1133.

Tyrosine metabolism
- O2 + 2 p-hydroxyphenylpyruvate ⇌ 2 CO2 + 2 4-Hydroxyphenylacetate in the cytosol. 4-Hydroxyphenylpyruvate:oxygen oxidoreductase (decarboxylating) (EC 1.2.3.13), encoded by 1590_._384_._peg_._1889 or 1590_._384_._peg_._1891 or 1590_._384_._peg_._2786 or 1590_._384_._peg_._2788 or 1590_._384_._peg_._439.
- NAD + 3,4-Dihydroxyphenylethyleneglycol ⇌ NADH + H+ + 3,4-Dihydroxymandelaldehyde in the cytosol. 3,4-Dihydroxyphenylethyleneglycol:NAD+ oxidoreductase (EC 1.1.1.1), encoded by 1590_._384_._peg_._1198 or 1590_._384_._peg_._237 or 1590_._384_._peg_._2407 or 1590_._384_._peg_._2712 or 1590_._384_._peg_._79.

sedoheptulose bisphosphate bypass
- ATP + Sedoheptulose7-phosphate ⇌ ADP + H+ + Sedoheptulose 1,7-bisphosphate in the cytosol. ATP:Sedoheptulose 7-phosphate 1-phosphotransferase (EC 2.7.1.11), encoded by 1590_._384_._peg_._990 or (1590_._384_._peg_._1457 or 1590_._384_._peg_._1752).

pentose phosphate pathway (oxidative branch) I
- NADP + D-glucose-6-phosphate ⇌ NADPH + H+ + 6-phospho-D-glucono-1-5-lactone in the cytosol. D-glucose-6-phosphate:NADP+ 1-oxidoreductase (EC 1.1.1.363, 1.1.1.49), encoded by 1590_._384_._peg_._400.

superpathway of pentose and pentitol degradation
- D-Arabinonate ⇌ H2O + 2-Dehydro-3-deoxy-D-xylonate in the cytosol. D-Arabinonate hydro-lyase (EC 4.2.1.5), encoded by 1590_._384_._peg_._2571 or 1590_._384_._peg_._3412.

L-leucine degradation I
- NAD + CoA + 4MOP → NADH + CO2 + Isovaleryl-CoA in the cytosol. 4-methyl-2-oxopentanoate:NAD+ oxidoreductase (CoA-mehtylpropanoylating) (EC 1.2.1.25), no gene assigned.

superpathway of ergosterol biosynthesis I
- NADP + 2 PPi + H+ + Supraene → NADPH + 2 Farnesyldiphosphate in the cytosol. Squalene synthase (EC 2.5.1.21), no gene assigned.

enterobacterial common antigen biosynthesis
- UDP-N-acetylglucosamine + Undecaprenylphosphate → UMP + Undecaprenyl diphospho N-acetyl-glucosamine in the cytosol. UDP-N-acetyl-D-glucosamine:undecaprenyl-phosphate N-acetyl-D-glucosamine phosphotransferase (EC 2.7.8.33), no gene assigned.

L-isoleucine degradation I
- NAD + CoA + 3MOP → NADH + CO2 + 2-Methylbutyryl-CoA in the cytosol. (S)-3-methyl-2-oxopentanoate:NAD+ 2-oxidoreductase (CoA-methylbutanoylating) (EC 1.2.1.-, 1.2.1.25), no gene assigned.